1450520.3 (emmamglass/ProbioticsAndWomensHealth): Starch and sucrose metabolism
Organism: Corynebacterium diphtheriae bv. mitis str. ISS 3319
14 reactions and 16 genes.
The model file names no subsystems; reactions are grouped by the subsystem or pathway that their identifiers have in BiGG, VMH, KEGG or MetaCyc, so a group may be only a fragment of its pathway.
Gene identifiers with a prefix, such as ica:Intca_2401, appear to be sequence matches in KEGG and can belong to other species.

- Maltose + ATP ⇌ 4-O-alpha-D-glucopyranosyl-1-O-phosphonato-alpha-D-glucopyranose + ADP + H+ in the cytosol. ATP:alpha-maltose 1-phosphotransferase (EC 2.7.1.175), encoded by ica:Intca_2401.
- Sucrose + H2O ⇌ FRUCTOSE + ALPHA-D-GLUCOSE in the cytosol. R06088 (EC 3.2.1.20, 3.2.1.26, 3.2.1.48), encoded by cds:CDC7B_0902 or cds:CDC7B_0487 or dco:SAMEA4475696_1400.
- H2O + Maltose ⇌ 2 ALPHA-D-GLUCOSE in the cytosol. maltose glucohydrolase (EC 3.2.1.20), encoded by cds:CDC7B_0487 or dco:SAMEA4475696_1400.
- UDPglucuronate ⇌ UDPgalacturonate in the cytosol. UDP glucuronic epimerase (EC 5.1.3.6), encoded by deo:CAY53_10930.
- Sucrose + Protein N-pros-phosphohistidine ⇌ 6-Phosphosucrose + Protein histidine in the cytosol. R06212 (EC 2.7.1.69), encoded by lhi:JP39_08685.
- 6-Phosphosucrose + H2O ⇌ D-glucose-6-phosphate + D-Fructose in the cytosol. Beta-Fructofuranosidase (EC 3.2.1.26), encoded by cds:CDC7B_0902.
- Amylose + Glucose-1-phosphate ⇌ Starch + Phosphate in the cytosol. 1,4-alpha-D-Glucan:orthophosphate alpha-D-glucosyltransferase (EC 2.4.1.1), encoded by mick:B1A86_00005805 or cds:CDC7B_1710 or cds:CDC7B_0816 or cds:CDC7B_1550.
- Maltose ⇌ TRHL in the cytosol. Maltose alpha-D-glucosylmutase (EC 5.4.99.16), encoded by cds:CDC7B_0488.
- Trehalose 6-phosphate + H2O ⇌ Phosphate + TRHL in the cytosol. R06228 (EC 3.1.3.12), encoded by cds:CDC7B_1917.
- ATP + Glucose-1-phosphate → ADPglucose + PPi in the cytosol. Adenosine Diphosphate Glucose Pyrophosphorylase (EC 2.7.7.27), encoded by cdip:ERS451417_00895.
- beta-D-Glucose 1-phosphate ⇌ beta-D-Glucose 6-phosphate in the cytosol. beta-D-Glucose 1-phosphate 1,6-phosphomutase (EC 5.4.2.6), encoded by lrs:PX52LOC_02318.
- D-Glucoside + H2O ⇌ ROH + D-Glucose in the cytosol. D-Glucoside glucohydrolase (EC 3.2.1.21), encoded by mfol:DXT68_14260.
- CELB + H2O ⇌ 2 beta-D-Glucose in the cytosol. Cellobiose Glucohydrolase (EC 3.2.1.21), encoded by mfol:DXT68_14260.
- UDP-glucose + 6-O-phosphonato-alpha-D-glucopyranose ⇌ UDP + Trehalose 6-phosphate in the cytosol. Udpglucose:D-Glucose-6-Phosphate 1-Alpha-D-Glucosyltransferase, Nucleus (EC 2.4.1.15), encoded by cdip:ERS451417_01969.